One subsystem of iPae_1146_medium (maxm4/paSAmcs), a genome-scale metabolic model of Pseudomonas aeruginosa PAO1: 6 reactions and 9 genes.

1. sulfite reductase (NADPH2), EC 1.8.1.2, 1.8.2.2
   3 H2O + 3 NADP + H2S <=> 4 H+ + 3 NADPH + Sulfite  (cytoplasm)
   Genes: cysI [PA1838] or PA2906 or PA4130

2. APSPTi, EC 1.8.4.10
   Reduced thioredoxin + APS <=> Sulfite + Oxidized thioredoxin + AMP  (cytoplasm)
   Genes: cysH [PA1756]

3. thiosulfate sulfurtransferase, EC 2.8.1.1
   H2S2O3 + HCN <=> Sulfite + Thiocyanate  (cytoplasm)
   Genes: rhdA [PA4956]

4. sulfate adenylyltransferase, EC 2.7.7.4
   H2O + ATP + Sulfate + GTP <=> Phosphate + PPi + GDP + APS  (cytoplasm)
   Genes: cysD [PA4443] and cysN [PA4442]

5. adenylyl-sulfate kinase, EC 2.7.1.25
   ATP + APS <=> ADP + 3-phosphoadenylylsulfate  (cytoplasm)
   Genes: cysC [PA1393]

6. 3',5'-bisphosphate nucleotidase, EC 3.1.3.7
   H2O + Adenosine 3-5-bisphosphate => H+ + Phosphate + AMP  (cytoplasm)
   Genes: cysQ [PA5175]

Subsystem: Sulfur metabolism